# Chloroalkane and chloroalkene degradation - Bifidobacterium bifidum BGN4
KEGG pathway bbf00625
Organism: Bifidobacterium bifidum BGN4 (Prokaryotes > Bacteria > Actinomycetota > Bifidobacterium)
Projected from a reference pathway through KEGG orthologs, so not all of it need apply to this organism.
Class: Metabolism > Xenobiotics biodegradation and metabolism

[Reactions]
- Chloroacetaldehyde => Chloroacetic acid. Chloroacetaldehyde + NAD+ + H2O <=> Chloroacetic acid + NADH + H+ (R05286, EC 1.2.1.3). Catalysed by aldehyde dehydrogenase (NAD+): aldH (BBB_1346).
- Chloroacetic acid => Glycolate. Chloroacetic acid + H2O <=> Glycolate + Hydrochloric acid (R05287, EC 3.8.1.2). Catalysed by 2-haloacid dehalogenase: BBB_0611.
- trans-3-Chloro-2-propene-1-ol => trans-3-Chloroallyl aldehyde. trans-3-Chloro-2-propene-1-ol + NAD+ <=> trans-3-Chloroallyl aldehyde + NADH + H+ (R05233, EC 1.1.1.1). Catalysed by acetaldehyde dehydrogenase / alcohol dehydrogenase: adh (BBB_1544).
- trans-3-Chloroallyl aldehyde => trans-3-Chloroacrylic acid. trans-3-Chloroallyl aldehyde + H2O <=> trans-3-Chloroacrylic acid + 2 H+ (R05237, EC 1.2.1.3). Catalysed by aldehyde dehydrogenase (NAD+): aldH.
- cis-3-Chloro-2-propene-1-ol => cis-3-Chloroallyl aldehyde. cis-3-Chloro-2-propene-1-ol + NAD+ <=> cis-3-Chloroallyl aldehyde + NADH + H+ (R05234, EC 1.1.1.1). Catalysed by acetaldehyde dehydrogenase / alcohol dehydrogenase: adh.
- cis-3-Chloroallyl aldehyde => cis-3-Chloroacrylic acid. cis-3-Chloroallyl aldehyde + H2O <=> cis-3-Chloroacrylic acid + 2 H+ (R05238, EC 1.2.1.3). Catalysed by aldehyde dehydrogenase (NAD+): aldH.
